SRR9205930.asm1 (Gibbons-Lab/2021_microbiome_course_data): Fatty Acid Metabolism
Organism: an organism or community that the file does not name
16 reactions and 6 genes.
The model file names no subsystems; reactions are grouped by the subsystem or pathway that their identifiers have in BiGG, VMH, KEGG or MetaCyc, so a group may be only a fragment of its pathway.

- ATP + CoA + Tetradecenoate (n-C14:1) → AMP + Diphosphate + Tetradecenoyl-CoA (n-C14:1CoA) in the cytosol. Fatty acid  CoA ligase  tetradecenoate (EC 6.2.1.3), encoded by k141_52_41 or k141_60_73 or k141_62_28. MetaNetX MNXR99148.
- ATP + CoA + Hexanoate (n-C6:0) → AMP + Hexanoyl-CoA (n-C6:0CoA) + Diphosphate in the cytosol. Fatty acid  CoA ligase  hexanoate, encoded by k141_60_73.
- H+ + Malonyl CoA → Acetyl-CoA + CO2 in the cytosol. Malonyl-CoA Decarboxylase cytoplasmic (EC 4.1.1.9), encoded by k141_38_104. Rhea 18781, 18782; KEGG R00233; MetaNetX MNXR101412.
- Acetyl-CoA + 8 H+ + 3 Malonyl CoA + 6 NADPH → 3 CO2 + 4 CoA + 2 H2O + 6 NADP+ + Octanoate (n-C8:0) in the cytosol. Fatty acid synthase  n C80   lumped reaction (EC 2.3.1.85), encoded by k141_33_57. MetaNetX MNXR99416.
- 3 H+ + Malonyl CoA + 2 NADPH + Octanoate (n-C8:0) → CO2 + CoA + Decanoate (n-C10:0) + H2O + 2 NADP+ in the cytosol. Fatty acid synthase  n C100 (EC 2.3.1.85), encoded by k141_33_57. MetaNetX MNXR99382.
- Decanoate (n-C10:0) + 3 H+ + Malonyl CoA + 2 NADPH → CO2 + CoA + Dodecanoate (n-C12:0) + H2O + 2 NADP+ in the cytosol. Fatty acid synthase  n C120 (EC 2.3.1.85), encoded by k141_33_57. MetaNetX MNXR99386.
- Dodecanoate (n-C12:0) + 3 H+ + Malonyl CoA + 2 NADPH → CO2 + CoA + H2O + 2 NADP+ + Tetradecanoate (n-C14:0) in the cytosol. Fatty acid synthase  n C140 (EC 2.3.1.85), encoded by k141_33_57 or k141_39_32. MetaNetX MNXR99390.
- 3 H+ + Malonyl CoA + 2 NADPH + Tetradecanoate (n-C14:0) → CO2 + CoA + H2O + Hexadecanoate (n-C16:0) + 2 NADP+ in the cytosol. Fatty acid synthase  n C160 (EC 2.3.1.85), encoded by k141_33_57. MetaNetX MNXR99396.
- 3 H+ + Hexadecanoate (n-C16:0) + Malonyl CoA + 2 NADPH → CO2 + CoA + H2O + 2 NADP+ + Octadecanoate (n-C18:0) in the cytosol. Fatty acid synthase  n C180 (EC 2.3.1.85), encoded by k141_33_57. MetaNetX MNXR99402.
- ATP + 9 CoA + 8 FAD + 8 H2O + 8 NAD+ + Octadecanoate (n-C18:0) → 9 Acetyl-CoA + AMP + 8 FADH2 + 8 H+ + 8 NADH + Diphosphate in the cytosol. Fatty acid oxidation (octadecanoate), no gene assigned. MetaNetX MNXR99259.
- 4 H+ + Hexadecanoate (n-C16:0) + Malonyl CoA + 3 NADPH + O2 → CO2 + CoA + 3 H2O + 3 NADP+ + Octadecenoate (n-C18:1) in the cytosol. Fatty acid synthase  n C181, encoded by k141_33_57. MetaNetX MNXR99406.
- 4 H+ + Malonyl CoA + 3 NADPH + O2 + Tetradecanoate (n-C14:0) → CO2 + CoA + 3 H2O + Hexadecenoate (n-C16:1) + 3 NADP+ in the cytosol. Fatty acid synthase  n C161, encoded by k141_33_57. MetaNetX MNXR99400.
- ATP + 8 CoA + 6 FAD + 7 H2O + Hexadecenoate (n-C16:1) + 7 NAD+ → 8 Acetyl-CoA + AMP + 6 FADH2 + 7 H+ + 7 NADH + Diphosphate in the cytosol. FAO11, no gene assigned. MetaNetX MNXR99247.
- ATP + CoA + Dodecanoate (n-C12:0) → AMP + Dodecanoyl-CoA (n-C12:0CoA) + Diphosphate in the cytosol. Long-Chain-Fatty-Acid Coenzyme A Ligase, encoded by k141_52_41 or k141_60_73 or k141_62_28.
- H2O + Pentanoyl-CoA → CoA + H+ + Pentanoate in the cytosol. Fatty acid CoA thioesterase  pentanoate, no gene assigned.
- ATP + CoA + Pentanoate → AMP + Diphosphate + Pentanoyl-CoA in the cytosol. Fatty acid  CoA ligase  pentanoate, encoded by k141_60_73.

Genes: k141_52_41, k141_60_73, k141_62_28, k141_33_57, k141_39_32, k141_38_104